Pathway: Carbon metabolism - Pasteurella multocida subsp. multocida 3480
KEGG pathway pul01200
Organism: Pasteurella multocida subsp. multocida 3480 (Prokaryotes > Bacteria > other Gammaproteobacteria > Pasteurella)
Projected from a reference pathway through KEGG orthologs, so not all of it need apply to this organism.
Class: Pathway map

Pentose phosphate pathway (Pentose phosphate cycle) (module M00004, complete in this genome):
Step 1: beta-D-Glucose 6-phosphate => D-Glucono-1,5-lactone 6-phosphate. beta-D-Glucose 6-phosphate + NADP+ <=> D-Glucono-1,5-lactone 6-phosphate + NADPH + H+ (R02736, EC 1.1.1.363, 1.1.1.49). Catalysed by glucose-6-phosphate 1-dehydrogenase: NT08PM_1876. Alternatively: beta-D-Glucose 6-phosphate + NAD+ <=> D-Glucono-1,5-lactone 6-phosphate + NADH + H+ (R10907, EC 1.1.1.363). Catalysed by glucose-6-phosphate 1-dehydrogenase: NT08PM_1876.
Step 2: D-Glucono-1,5-lactone 6-phosphate => 6-Phospho-D-gluconate. D-Glucono-1,5-lactone 6-phosphate + H2O <=> 6-Phospho-D-gluconate (R02035, EC 3.1.1.31). Catalysed by 6-phosphogluconolactonase: NT08PM_1877.
Step 3: 6-Phospho-D-gluconate => D-Ribulose 5-phosphate. 6-Phospho-D-gluconate + NADP+ <=> D-Ribulose 5-phosphate + CO2 + NADPH + H+ (R01528, EC 1.1.1.44). Catalysed by 6-phosphogluconate dehydrogenase: NT08PM_1881. Alternatively: 6-Phospho-D-gluconate + NAD+ <=> D-Ribulose 5-phosphate + CO2 + NADH + H+ (R10221, EC 1.1.1.343). Catalysed by 6-phosphogluconate dehydrogenase: NT08PM_1881.
Step 4: D-Ribulose 5-phosphate <=> D-Xylulose 5-phosphate (R01529, EC 5.1.3.1). Catalysed by ribulose-phosphate 3-epimerase: NT08PM_1956, NT08PM_2185.
Step 5: From the product of step 3: D-Ribulose 5-phosphate <=> D-Ribose 5-phosphate. D-Ribose 5-phosphate <=> D-Ribulose 5-phosphate (R01056, EC 5.3.1.6). Catalysed by ribose 5-phosphate isomerase A: NT08PM_2005; ribose 5-phosphate isomerase B: NT08PM_1978.
Step 6: D-Ribose 5-phosphate + D-Xylulose 5-phosphate <=> Sedoheptulose 7-phosphate + D-Glyceraldehyde 3-phosphate. Sedoheptulose 7-phosphate + D-Glyceraldehyde 3-phosphate <=> D-Ribose 5-phosphate + D-Xylulose 5-phosphate (R01641, EC 2.2.1.1). Catalysed by transketolase: NT08PM_1971, NT08PM_2224.
Step 7: Sedoheptulose 7-phosphate + D-Glyceraldehyde 3-phosphate <=> D-Erythrose 4-phosphate + D-Fructose 6-phosphate (R08575, EC 2.2.1.2). Catalysed by transaldolase: NT08PM_1938, NT08PM_1972.
Step 8: D-Erythrose 4-phosphate + D-Xylulose 5-phosphate <=> D-Fructose 6-phosphate + D-Glyceraldehyde 3-phosphate. D-Fructose 6-phosphate + D-Glyceraldehyde 3-phosphate <=> D-Erythrose 4-phosphate + D-Xylulose 5-phosphate (R01067, EC 2.2.1.1). Catalysed by transketolase: NT08PM_1971, NT08PM_2224.
Step 9: D-Fructose 6-phosphate <=> alpha-D-Glucose 6-phosphate. alpha-D-Glucose 6-phosphate <=> D-Fructose 6-phosphate (R13199, EC 5.3.1.9). Catalysed by glucose-6-phosphate isomerase: NT08PM_0898.
Step 10: alpha-D-Glucose 6-phosphate <=> beta-D-Glucose 6-phosphate (R02739, EC 5.3.1.9). Catalysed by glucose-6-phosphate isomerase: NT08PM_0898.

Citrate cycle (TCA cycle, Krebs cycle) (module M00009, complete in this genome):
Step 1: Acetyl-CoA + Oxaloacetate <=> Citrate. Citrate + CoA <=> Acetyl-CoA + H2O + Oxaloacetate (R00351, EC 2.3.3.1). Catalysed by citrate synthase: NT08PM_1049.
Step 2: Citrate => Isocitrate. Citrate <=> cis-Aconitate + H2O (R01325, EC 4.2.1.3). Catalysed by aconitate hydratase 2 / 2-methylisocitrate dehydratase: NT08PM_1128. Then: Isocitrate <=> cis-Aconitate + H2O (R01900, EC 4.2.1.3). Catalysed by aconitate hydratase 2 / 2-methylisocitrate dehydratase: NT08PM_1128. Alternatively: Citrate <=> Isocitrate (R01324, EC 4.2.1.3). Catalysed by aconitate hydratase 2 / 2-methylisocitrate dehydratase: NT08PM_1128.
Step 3: Isocitrate => 2-Oxoglutarate. Isocitrate + NADP+ <=> Oxalosuccinate + NADPH + H+ (R01899, EC 1.1.1.42). Catalysed by isocitrate dehydrogenase: NT08PM_1942. Then: Oxalosuccinate <=> 2-Oxoglutarate + CO2 (R00268, EC 1.1.1.42). Catalysed by isocitrate dehydrogenase: NT08PM_1942. Alternatively: Isocitrate + NADP+ <=> 2-Oxoglutarate + CO2 + NADPH + H+ (R00267, EC 1.1.1.42). Catalysed by isocitrate dehydrogenase: NT08PM_1942.
Step 4: 2-Oxoglutarate + Enzyme N6-(lipoyl)lysine => [Dihydrolipoyllysine-residue succinyltransferase] S-succinyldihydrolipoyllysine. 2-Oxoglutarate + Thiamin diphosphate <=> 3-Carboxy-1-hydroxypropyl-ThPP + CO2 (R00621, EC 1.2.4.2). Catalysed by 2-oxoglutarate dehydrogenase E1 component: NT08PM_1048. Then: 3-Carboxy-1-hydroxypropyl-ThPP + Enzyme N6-(lipoyl)lysine <=> [Dihydrolipoyllysine-residue succinyltransferase] S-succinyldihydrolipoyllysine + Thiamin diphosphate (R03316, EC 1.2.4.2). Catalysed by 2-oxoglutarate dehydrogenase E1 component: NT08PM_1048. Alternatively: 2-Oxoglutarate + Enzyme N6-(lipoyl)lysine <=> [Dihydrolipoyllysine-residue succinyltransferase] S-succinyldihydrolipoyllysine + CO2 (R01700, EC 1.2.4.2). Catalysed by 2-oxoglutarate dehydrogenase E1 component: NT08PM_1048.
Step 5: [Dihydrolipoyllysine-residue succinyltransferase] S-succinyldihydrolipoyllysine => Succinyl-CoA + Enzyme N6-(dihydrolipoyl)lysine. Succinyl-CoA + Enzyme N6-(dihydrolipoyl)lysine <=> CoA + [Dihydrolipoyllysine-residue succinyltransferase] S-succinyldihydrolipoyllysine (R02570, EC 2.3.1.61). Catalysed by 2-oxoglutarate dehydrogenase E2 component (dihydrolipoamide succinyltransferase): NT08PM_1047.
Step 6: Enzyme N6-(dihydrolipoyl)lysine => Enzyme N6-(lipoyl)lysine. Enzyme N6-(dihydrolipoyl)lysine + NAD+ <=> Enzyme N6-(lipoyl)lysine + NADH + H+ (R07618, EC 1.8.1.4). Catalysed by dihydrolipoyl dehydrogenase: NT08PM_0365.
Step 7: Succinyl-CoA <=> Succinate. ATP + Succinate + CoA <=> ADP + Orthophosphate + Succinyl-CoA (R00405, EC 6.2.1.5). Catalysed by succinyl-CoA synthetase alpha subunit: NT08PM_1044; succinyl-CoA synthetase beta subunit: NT08PM_1045.
Step 8: Succinate <=> Fumarate. Quinone + Succinate <=> Hydroquinone + Fumarate (R02164, EC 1.3.5.1). Catalysed by succinate dehydrogenase flavoprotein subunit: NT08PM_1131; succinate dehydrogenase iron-sulfur subunit: NT08PM_1132; succinate dehydrogenase subunit C: NT08PM_1133; succinate dehydrogenase subunit D: NT08PM_1134.
Step 9: Fumarate <=> (S)-Malate. (S)-Malate <=> Fumarate + H2O (R01082, EC 4.2.1.2). Catalysed by fumarate hydratase, class II: NT08PM_0437.
Step 10: (S)-Malate <=> Oxaloacetate. (S)-Malate + NAD+ <=> Oxaloacetate + NADH + H+ (R00342, EC 1.1.1.37). Catalysed by malate dehydrogenase: NT08PM_0750.

Glycolysis, core module involving three-carbon compounds (module M00002, complete in this genome):
Step 1: Glycerone phosphate <=> D-Glyceraldehyde 3-phosphate. D-Glyceraldehyde 3-phosphate <=> Glycerone phosphate (R01015, EC 5.3.1.1). Catalysed by triosephosphate isomerase (TIM): NT08PM_1973, NT08PM_2149.
Step 2: D-Glyceraldehyde 3-phosphate <=> 3-Phospho-D-glyceroyl phosphate. D-Glyceraldehyde 3-phosphate + Orthophosphate + NAD+ <=> 3-Phospho-D-glyceroyl phosphate + NADH + H+ (R01061, EC 1.2.1.12). Catalysed by glyceraldehyde 3-phosphate dehydrogenase (phosphorylating): NT08PM_0328.
Step 3: 3-Phospho-D-glyceroyl phosphate <=> 3-Phospho-D-glycerate. ATP + 3-Phospho-D-glycerate <=> ADP + 3-Phospho-D-glyceroyl phosphate (R01512, EC 2.7.2.3). Catalysed by phosphoglycerate kinase: NT08PM_1534.
Step 4: 3-Phospho-D-glycerate <=> 2-Phospho-D-glycerate. 2-Phospho-D-glycerate <=> 3-Phospho-D-glycerate (R01518, EC 5.4.2.11). Catalysed by 2,3-bisphosphoglycerate-dependent phosphoglycerate mutase: NT08PM_1832.
Step 5: 2-Phospho-D-glycerate <=> Phosphoenolpyruvate. 2-Phospho-D-glycerate <=> Phosphoenolpyruvate + H2O (R00658, EC 4.2.1.11). Catalysed by enolase 1/2/3: NT08PM_1524.
Step 6: Phosphoenolpyruvate => Pyruvate. ATP + Pyruvate <=> ADP + Phosphoenolpyruvate (R00200, EC 2.7.1.40). Catalysed by pyruvate kinase: NT08PM_0645.

Serine biosynthesis, glycerate-3P => serine (module M00020, complete in this genome):
Step 1: 3-Phospho-D-glycerate => 3-Phosphonooxypyruvate. 3-Phospho-D-glycerate + NAD+ <=> 3-Phosphonooxypyruvate + NADH + H+ (R01513, EC 1.1.1.95). Catalysed by D-3-phosphoglycerate dehydrogenase / 2-oxoglutarate reductase: NT08PM_2006.
Step 2: 3-Phosphonooxypyruvate => O-Phospho-L-serine. O-Phospho-L-serine + 2-Oxoglutarate <=> 3-Phosphonooxypyruvate + L-Glutamate (R04173, EC 2.6.1.52). Catalysed by phosphoserine aminotransferase: NT08PM_0423.
Step 3: O-Phospho-L-serine => L-Serine. O-Phospho-L-serine + H2O <=> L-Serine + Orthophosphate (R00582, EC 3.1.3.3). Catalysed by phosphoserine phosphatase: NT08PM_1991.

Cysteine biosynthesis, serine => cysteine (module M00021, complete in this genome):
Step 1: L-Serine => O-Acetyl-L-serine. L-Serine + Acetyl-CoA <=> O-Acetyl-L-serine + CoA (R00586, EC 2.3.1.30). Catalysed by serine O-acetyltransferase: NT08PM_1744.
Step 2: O-Acetyl-L-serine + Hydrogen sulfide => L-Cysteine. O-Acetyl-L-serine + Hydrogen sulfide <=> L-Cysteine + Acetate (R00897, EC 2.5.1.47). Catalysed by cysteine synthase: NT08PM_2030.

Phosphate acetyltransferase-acetate kinase pathway, acetyl-CoA => acetate (module M00579, complete in this genome):
Step 1: Acetyl-CoA <=> Acetyl phosphate. Acetyl-CoA + Orthophosphate <=> CoA + Acetyl phosphate (R00230, EC 2.3.1.8). Catalysed by phosphate acetyltransferase: NT08PM_0567.
Step 2: Acetyl phosphate <=> Acetate. ATP + Acetate <=> ADP + Acetyl phosphate (R00315, EC 2.7.2.1). Catalysed by acetate kinase: NT08PM_0568.

Reductive pentose phosphate cycle (Calvin cycle) (module M00165, partly present):
Step 1: CO2 + D-Ribulose 1,5-bisphosphate => 3-Phospho-D-glycerate. Reaction R00024. No gene is listed for this step.
Step 2: 3-Phospho-D-glycerate <=> 3-Phospho-D-glyceroyl phosphate. Reaction R01512 (NT08PM_1534), as in step 3 of module M00002.
Step 3: 3-Phospho-D-glyceroyl phosphate <=> D-Glyceraldehyde 3-phosphate. Reaction R01061 (NT08PM_0328), as in step 2 of module M00002.
Step 4: D-Glyceraldehyde 3-phosphate <=> Glycerone phosphate. Reaction R01015 (NT08PM_1973, NT08PM_2149), as in step 1 of module M00002.
Step 5: D-Glyceraldehyde 3-phosphate + Glycerone phosphate <=> D-Fructose 1,6-bisphosphate. D-Fructose 1,6-bisphosphate <=> Glycerone phosphate + D-Glyceraldehyde 3-phosphate (R01068, EC 4.1.2.13). Catalysed by fructose-bisphosphate aldolase, class II: NT08PM_1533, NT08PM_1684.
Step 6: D-Fructose 1,6-bisphosphate => D-Fructose 6-phosphate. D-Fructose 1,6-bisphosphate + H2O <=> D-Fructose 6-phosphate + Orthophosphate (R00762, EC 3.1.3.11). Catalysed by fructose-1,6-bisphosphatase II: NT08PM_1801; fructose-1,6-bisphosphatase I: NT08PM_0320.
Step 7: D-Fructose 6-phosphate + D-Glyceraldehyde 3-phosphate <=> D-Erythrose 4-phosphate + D-Xylulose 5-phosphate. Reaction R01067 (NT08PM_1971, NT08PM_2224), as in step 8 of module M00004.
Step 8: D-Erythrose 4-phosphate + Glycerone phosphate => Sedoheptulose 1,7-bisphosphate. Sedoheptulose 1,7-bisphosphate <=> Glycerone phosphate + D-Erythrose 4-phosphate (R01829, EC 4.1.2.13). Catalysed by fructose-bisphosphate aldolase, class II: NT08PM_1533, NT08PM_1684.
Step 9: From the product of step 7: D-Erythrose 4-phosphate + D-Fructose 6-phosphate <=> Sedoheptulose 7-phosphate + D-Glyceraldehyde 3-phosphate. Reaction R08575 (NT08PM_1938, NT08PM_1972), as in step 7 of module M00004.
Step 10: From the product of step 8: Sedoheptulose 1,7-bisphosphate => Sedoheptulose 7-phosphate. Reaction R01845. No gene is listed for this step.
Step 11: Sedoheptulose 7-phosphate + D-Glyceraldehyde 3-phosphate <=> D-Ribose 5-phosphate + D-Xylulose 5-phosphate. Reaction R01641 (NT08PM_1971, NT08PM_2224), as in step 6 of module M00004.
Step 12: D-Ribose 5-phosphate <=> D-Ribulose 5-phosphate. Reaction R01056 (NT08PM_2005, NT08PM_1978), as in step 5 of module M00004.
Step 13: From the product of step 11: D-Xylulose 5-phosphate <=> D-Ribulose 5-phosphate. Reaction R01529 (NT08PM_1956, NT08PM_2185), as in step 4 of module M00004.
Step 14: D-Ribulose 5-phosphate => D-Ribulose 1,5-bisphosphate. Reaction R01523. No gene is listed for this step.

Formaldehyde assimilation, serine pathway (module M00346, partly present):
Step 1: Glycine => L-Serine. 5,10-Methylenetetrahydrofolate + Glycine + H2O <=> Tetrahydrofolate + L-Serine (R00945, EC 2.1.2.1). Catalysed by glycine hydroxymethyltransferase: NT08PM_1102.
Step 2: L-Serine => Hydroxypyruvate. Reaction R00588. No gene is listed for this step.
Step 3: Hydroxypyruvate => D-Glycerate. D-Glycerate + NAD+ <=> Hydroxypyruvate + NADH + H+ (R01388, EC 1.1.1.29). Catalysed by glycerate dehydrogenase: NT08PM_0741.
Step 4: D-Glycerate => 2-Phospho-D-glycerate. Reaction R08572. No gene is listed for this step.
Step 5: 2-Phospho-D-glycerate <=> Phosphoenolpyruvate. Reaction R00658 (NT08PM_1524), as in step 5 of module M00002.
Step 6: Phosphoenolpyruvate => Oxaloacetate. Orthophosphate + Oxaloacetate <=> H2O + Phosphoenolpyruvate + CO2 (R00345, EC 4.1.1.31). Catalysed by phosphoenolpyruvate carboxylase: NT08PM_0754.
Step 7: Oxaloacetate <=> (S)-Malate. Reaction R00342 (NT08PM_0750), as in step 10 of module M00009.
Step 8: (S)-Malate => L-Malyl-CoA. Reaction R01256. No gene is listed for this step.
Step 9: L-Malyl-CoA <=> Glyoxylate. Reaction R00473. No gene is listed for this step.
Step 10: Glyoxylate => Glycine. Reaction R00588. No gene is listed for this step.

Semi-phosphorylative Entner-Doudoroff pathway, gluconate => glycerate-3P (module M00308, partly present):
Step 1: D-Gluconic acid => 2-Dehydro-3-deoxy-D-gluconate. Reaction R01538. No gene is listed for this step.
Step 2: 2-Dehydro-3-deoxy-D-gluconate => 2-Dehydro-3-deoxy-6-phospho-D-gluconate. ATP + 2-Dehydro-3-deoxy-D-gluconate <=> ADP + 2-Dehydro-3-deoxy-6-phospho-D-gluconate (R01541, EC 2.7.1.45). Catalysed by 2-dehydro-3-deoxygluconokinase: NT08PM_1671.
Step 3: 2-Dehydro-3-deoxy-6-phospho-D-gluconate <=> D-Glyceraldehyde 3-phosphate + Pyruvate (R05605, EC 4.1.2.14). Catalysed by 2-dehydro-3-deoxyphosphogluconate aldolase / (4S)-4-hydroxy-2-oxoglutarate aldolase: NT08PM_0301, NT08PM_1672.
Step 4: D-Glyceraldehyde 3-phosphate <=> 3-Phospho-D-glyceroyl phosphate. Reaction R01061 (NT08PM_0328), as in step 2 of module M00002.
Step 5: 3-Phospho-D-glyceroyl phosphate <=> 3-Phospho-D-glycerate. Reaction R01512 (NT08PM_1534), as in step 3 of module M00002.

Further reactions:
Acetyl-CoA => Malonyl-CoA. ATP + Acetyl-CoA + HCO3- <=> ADP + Orthophosphate + Malonyl-CoA (R00742, EC 6.4.1.2). Catalysed by acetyl-CoA carboxylase, biotin carboxylase subunit: NT08PM_0129; acetyl-CoA carboxylase carboxyl transferase subunit alpha: NT08PM_1035; acetyl-CoA carboxylase carboxyl transferase subunit beta: NT08PM_0662; acetyl-CoA carboxylase biotin carboxyl carrier protein: NT08PM_0128.
D-Fructose 6-phosphate => D-Fructose 1,6-bisphosphate. ATP + D-Fructose 6-phosphate <=> ADP + D-Fructose 1,6-bisphosphate (R00756, EC 2.7.1.11). Catalysed by 6-phosphofructokinase 1: NT08PM_1272.
Hydrogen peroxide => Oxygen. 2 Hydrogen peroxide <=> Oxygen + 2 H2O (R00009, EC 1.11.1.6). Catalysed by catalase: NT08PM_1361.
Glycine => Ammonia. Glycine + Tetrahydrofolate + NAD+ <=> 5,10-Methylenetetrahydrofolate + Ammonia + CO2 + NADH + H+ (R01221, EC 1.4.1.27). Catalysed by dihydrolipoyl dehydrogenase: NT08PM_0365.
Acetate => Acetyl-CoA. ATP + Acetate + CoA <=> AMP + Diphosphate + Acetyl-CoA (R00235, EC 6.2.1.1). Catalysed by acetyl-CoA synthetase: NT08PM_0577.
10-Formyltetrahydrofolate => 5,10-Methenyltetrahydrofolate. 5,10-Methenyltetrahydrofolate + H2O <=> 10-Formyltetrahydrofolate + H+ (R01655, EC 3.5.4.9). Catalysed by methylenetetrahydrofolate dehydrogenase (NADP+) / methenyltetrahydrofolate cyclohydrolase: NT08PM_1461.
5,10-Methenyltetrahydrofolate => 5,10-Methylenetetrahydrofolate. 5,10-Methylenetetrahydrofolate + NADP+ <=> 5,10-Methenyltetrahydrofolate + NADPH (R01220, EC 1.5.1.5). Catalysed by methylenetetrahydrofolate dehydrogenase (NADP+) / methenyltetrahydrofolate cyclohydrolase: NT08PM_1461.
5,10-Methylenetetrahydrofolate => 5-Methyltetrahydrofolate. 5-Methyltetrahydrofolate + NAD+ <=> 5,10-Methylenetetrahydrofolate + NADH + H+ (R07168, EC 1.5.1.54). Catalysed by methylenetetrahydrofolate reductase (NADH): NT08PM_1092.
Oxaloacetate => Phosphoenolpyruvate. ATP + Oxaloacetate <=> ADP + Phosphoenolpyruvate + CO2 (R00341, EC 4.1.1.49). Catalysed by phosphoenolpyruvate carboxykinase (ATP): NT08PM_1869.
(S)-Malate <=> Pyruvate + CO2. (S)-Malate + NADP+ <=> Pyruvate + CO2 + NADPH + H+ (R00216, EC 1.1.1.40). Catalysed by malate dehydrogenase (oxaloacetate-decarboxylating)(NADP+): NT08PM_1392.
Dihydrolipoylprotein => Lipoylprotein. Dihydrolipoylprotein + NAD+ <=> Lipoylprotein + NADH + H+ (R03815, EC 1.8.1.4). Catalysed by dihydrolipoyl dehydrogenase: NT08PM_0365.
D-Ribose 5-phosphate <=> 5-Phospho-alpha-D-ribose 1-diphosphate. ATP + D-Ribose 5-phosphate <=> AMP + 5-Phospho-alpha-D-ribose 1-diphosphate (R01049, EC 2.7.6.1). Catalysed by ribose-phosphate pyrophosphokinase: NT08PM_1082.
(Z)-But-2-ene-1,2,3-tricarboxylate <=> (2S,3R)-3-Hydroxybutane-1,2,3-tricarboxylate. (2S,3R)-3-Hydroxybutane-1,2,3-tricarboxylate <=> (Z)-But-2-ene-1,2,3-tricarboxylate + H2O (R04425, EC 4.2.1.99). Catalysed by aconitate hydratase 2 / 2-methylisocitrate dehydratase: NT08PM_1128.
Pyruvate => Acetyl-CoA. Pyruvate + CoA + NAD+ <=> Acetyl-CoA + CO2 + NADH + H+ (R00209, EC 1.2.1.104). Catalysed by pyruvate dehydrogenase E1 component: NT08PM_0363; dihydrolipoyl dehydrogenase: NT08PM_0365; pyruvate dehydrogenase E2 component (dihydrolipoyllysine-residue acetyltransferase): NT08PM_0364.
2-Oxoglutarate => Succinyl-CoA. 2-Oxoglutarate + CoA + NAD+ <=> Succinyl-CoA + CO2 + NADH + H+ (R08549, EC 1.2.1.105). Catalysed by 2-oxoglutarate dehydrogenase E1 component: NT08PM_1048; dihydrolipoyl dehydrogenase: NT08PM_0365; 2-oxoglutarate dehydrogenase E2 component (dihydrolipoamide succinyltransferase): NT08PM_1047.
alpha-D-Glucose 6-phosphate <=> beta-D-Fructose 6-phosphate (R02740, EC 5.3.1.9). Catalysed by glucose-6-phosphate isomerase: NT08PM_0898.
L-Serine => Ammonia + Pyruvate. L-Serine <=> Pyruvate + Ammonia (R00220, EC 4.3.1.17, 4.3.1.19). Catalysed by L-serine dehydratase: NT08PM_1358; threonine dehydratase: NT08PM_1961.
Formate => CO2. Formate + NAD+ <=> H+ + CO2 + NADH (R00519, EC 1.17.1.9). Catalysed by formate dehydrogenase major subunit: NT08PM_0905, NT08PM_0906; formate dehydrogenase iron-sulfur subunit: NT08PM_0907; formate dehydrogenase subunit gamma: NT08PM_0908.
D-Gluconic acid => 6-Phospho-D-gluconate. ATP + D-Gluconic acid <=> ADP + 6-Phospho-D-gluconate (R01737, EC 2.7.1.12). Catalysed by gluconokinase: NT08PM_0471.
D-Glucono-1,5-lactone => D-Gluconic acid. D-Glucono-1,5-lactone + H2O <=> D-Gluconic acid (R01519, EC 3.1.1.17). Catalysed by gluconolactonase: NT08PM_2218.

Modules complete in this genome:
Serine biosynthesis, glycerate-3P => serine (M00020)
Cysteine biosynthesis, serine => cysteine (M00021)
Citrate cycle, first carbon oxidation, oxaloacetate => 2-oxoglutarate (M00010)
Citrate cycle, second carbon oxidation, 2-oxoglutarate => oxaloacetate (M00011)
Glycolysis, core module involving three-carbon compounds (M00002)
Pentose phosphate pathway (Pentose phosphate cycle) (M00004)
PRPP biosynthesis, ribose-5P => PRPP (M00005)
Pentose phosphate pathway, oxidative phase, glucose-6P => ribulose-5P (M00006)
Pentose phosphate pathway, non-oxidative phase, fructose-6P => ribose-5P (M00007)
Citrate cycle (TCA cycle, Krebs cycle) (M00009)
Phosphate acetyltransferase-acetate kinase pathway, acetyl-CoA => acetate (M00579)
CAM (Crassulacean acid metabolism), dark (M00168)
Pyruvate oxidation, pyruvate => acetyl-CoA (M00307)
